Lactobacillus saerimneri DSM 16049 (Tjmoutinho/Lactobacillus): Folate biosynthesis
Organism: Ligilactobacillus saerimneri DSM 16049
8 reactions and 3 genes.
The model file names no subsystems; reactions are grouped by the subsystem or pathway that their identifiers have in BiGG, VMH, KEGG or MetaCyc, so a group may be only a fragment of its pathway.

1. 5,6,7,8-tetrahydrobiopterin:NAD+ oxidoreductase, EC 1.5.1.34, 1.6.99.7
   NADH + H+ + Dihydrobiopterin <-> NAD + Tetrahydrobiopterin  (cytosol)
   Genes: 1122153_._5_._peg_._812

2. 5,6,7,8-tetrahydrobiopterin:NADP+ oxidoreductase, EC 1.5.1.34
   NADPH + H+ + Dihydrobiopterin <-> NADP + Tetrahydrobiopterin  (cytosol)
   Genes: 1122153_._5_._peg_._812

3. GTP 8,9-hydrolase, EC 3.5.4.16
   H2O + GTP -> Formamidopyrimidine nucleoside triphosphate  (cytosol)
   Genes: 1122153_._5_._peg_._366

4. formamidopyrimidine nucleoside triphosphate amidohydrolase, EC 3.5.4.16
   H2O + Formamidopyrimidine nucleoside triphosphate <-> Formate + H+ + 2,5-Diaminopyrimidine nucleoside triphosphate  (cytosol)
   Genes: 1122153_._5_._peg_._366

5. 2,5-Diaminopyrimidine nucleoside triphosphate mutase, EC 3.5.4.16
   2,5-Diaminopyrimidine nucleoside triphosphate <-> 2,5-Diamino-6-(5'-triphosphoryl-3',4'-trihydroxy-2'-oxopentyl)- amino-4-oxopyrimidine  (cytosol)
   Genes: 1122153_._5_._peg_._366

6. 2-Amino-4-hydroxy-6-(erythro-1,2,3-trihydroxypropyl) dihydropteridine triphosphate hydrolase, EC 3.5.4.16
   2,5-Diamino-6-(5'-triphosphoryl-3',4'-trihydroxy-2'-oxopentyl)- amino-4-oxopyrimidine -> H2O + 7,8-Dihydroneopterin 3'-triphosphate  (cytosol)
   Genes: 1122153_._5_._peg_._366

7. 7,8-dihydropteroate:L-glutamate ligase (ADP-forming), EC 6.3.2.12, 6.3.2.17
   ATP + L-Glutamate + Dihydropteroate -> ADP + Phosphate + H+ + Dihydrofolate  (cytosol)
   Genes: 1122153_._5_._peg_._1592 and 1122153_._5_._peg_._1592

8. Tetrahydrofolate:L-glutamate gamma-ligase (ADP-forming), EC 6.3.2.17
   ATP + L-Glutamate + Tetrahydrofolate -> ADP + Phosphate + H+ + THF-L-glutamate  (cytosol)
   Genes: 1122153_._5_._peg_._1592 and 1122153_._5_._peg_._1592

Genes: 1122153_._5_._peg_._366, 1122153_._5_._peg_._812, 1122153_._5_._peg_._1592